A KEGG organism pathway
Organism: Caulobacter sp. ErkDOM-YI (Prokaryotes > Bacteria > Alphaproteobacteria > Caulobacter)
Genes are placed on KEGG's reference pathway by orthology. The organism may not use every step.
Only part of this genome's gene assignments is listed here.

## Genes
  ACN2C6_15320: type III PLP-dependent enzyme [K01581; EC 4.1.1.17]

The pathway described above: Efferocytosis - Caulobacter sp. ErkDOM-YI
KEGG pathway caue04148
Class: Cellular Processes > Transport and catabolism
